# Phospholipid Biosynthesis CL(14:0/16:1(9Z)/18:0/18:1(11Z)) (PW758441)

Organism: Escherichia coli
Category: Metabolic

## Summary
Phospholipids are membrane components in E. coli. The major phospholipids of E. coli are phosphatidylethanolamine, phosphatidylglycerol and cardiolipin. All phospholipids contain sn-glycerol-3-phosphate esterified with fatty acids at the sn-1 and sn-2 positions. The reaction starts from a glycerone phosphate (dihydroxyacetone phosphate) produced in glycolysis. The glycerone phosphate is transformed to a sn-glycerol 3-phosphate (glycerol 3 phosphate) by NADPH driven glycerol-3-phosphate dehydrogenase. Sn-glycerol 3-phosphate is transformed to a 1-acyl-sn-glycerol 3-phosphate(1-oleyl-2-lyso-phosphatidate , 1-palmitoylglycerol 3-phosphate , 1-stearoyl-sn-glycerol 3-phosphate). This can be achieve by a sn-glycerol-3-phosphate 1-0-acyltransferase that interacts either with a long-chain acyl-CoA or with an acyl-[acp]. The 1-acyl-sn-glycerol 3-phosphate is transformed into a 1,2-diacyl-sn-glycerol 3-phosphate through a 1-acylglycerol-3-phosphate O-acyltransferase. This compound is then converted into a CPD-diacylglycerol through a CTP (phosphatidate cytididyltransferase. CPD-diacylglycerol can be transformed either to a L-1-phosphatidylserine or a L-1-phosphatidylglycerol-phosphate through a phosphatidylserine synthase or a phosphatidylglycerophosphate synthase respectively. The L-1-phosphatidylserine transforms into L-1-phosphatidylethanolamine through a phosphatidylserine decarboxylase, o the other hand L-1-phosphatidylglycerol-phosphate gets transformed into a L-1-phosphatidyl-glycerol through a phosphatidylglycerophosphatase. These 2 products combines produce a cardiolipin and a ethanolamine. The L-1 phosphatidyl-glycerol can also interact with cardiolipin synthase resulting in a glycerol and a cardiolipin.

## References
PMID 26443744